MAG9 (Sahak212/metabolic_models): succinate to cytochrome c oxidase via plastocyanin
Organism: an organism or community that the file does not name
6 reactions and 4 genes.

1. fumarate reductase (rxn08527_c0), EC 1.3.5.1
   Fumarate + Menaquinol 8 -> Succinate + Menaquinone 8  (cytosol)
   Genes: contig_24_pilon_pilon_145007_143460 and (scaffold_413_pilon_pilon_63797_62124 or scaffold_413_pilon_pilon_58737_57265 or scaffold_413_pilon_pilon_56600_55116)

2. fumarate reductase complex (i.e. FRD, involved in anaerobic respiration, repressed in aerobic respiration) (rxn09272_c0), EC 1.3.5.1
   Succinate + Ubiquinone-8 -> Fumarate + Ubiquinol-8  (cytosol)
   Genes: contig_24_pilon_pilon_145007_143460

3. fumarate reductase (rxn08528_c0), EC 1.3.5.1
   Fumarate + 2-Demethylmenaquinol 8 -> Succinate + 2-Demethylmenaquinone 8  (cytosol)
   Genes: contig_24_pilon_pilon_145007_143460 and (scaffold_413_pilon_pilon_63797_62124 or scaffold_413_pilon_pilon_58737_57265 or scaffold_413_pilon_pilon_56600_55116)

4. Succinic dehydrogenase (rxn09417_c0), EC 1.3.5.1
   Succinate + Ubiquinone-6 -> Fumarate + Ubiquinol-6  (cytosol)
   Genes: contig_24_pilon_pilon_145007_143460

5. succinate dehydrogenase (menaquinol 7:0 proton) (rxn13706_c0), EC 1.3.5.1
   Fumarate [cytosol] + mql7 [extracellular space] <-> Succinate [cytosol] + Menaquinone 7 [extracellular space]
   Genes: contig_24_pilon_pilon_145007_143460 and (scaffold_413_pilon_pilon_63797_62124 or scaffold_413_pilon_pilon_58737_57265 or scaffold_413_pilon_pilon_56600_55116)

6. succinate dehydrogenase (methylmenaquinol 7: 0proton) (rxn13707_c0), EC 1.3.5.1
   Fumarate [cytosol] + methymenaquinol 7 [extracellular space] -> Succinate [cytosol] + methylmenaquinone 7 [extracellular space]
   Genes: contig_24_pilon_pilon_145007_143460 and (scaffold_413_pilon_pilon_63797_62124 or scaffold_413_pilon_pilon_58737_57265 or scaffold_413_pilon_pilon_56600_55116)

Genes: contig_24_pilon_pilon_145007_143460, scaffold_413_pilon_pilon_63797_62124, scaffold_413_pilon_pilon_58737_57265, scaffold_413_pilon_pilon_56600_55116